KBase model GCF_001685465.1: Starch and sucrose metabolism
Organism: Vibrio scophthalmi
7 reactions and 8 genes.
The model file names no subsystems; reactions are grouped by the subsystem or pathway that their identifiers have in BiGG, VMH, KEGG or MetaCyc, so a group may be only a fragment of its pathway.

1. maltose glucohydrolase, EC 3.2.1.20
   H2O + Maltose → 2 D-Glucose  (cytosol)
   Genes: VSVS12_RS16855

2. Amylomaltase (maltotetraose), EC 2.4.1.25, 2.4.1.8, 3.2.1.20
   Maltose + Maltotetraose ⇌ D-Glucose + Maltopentaose  (cytosol)
   Genes: VSVS12_RS15195 and VSVS12_RS18320

3. Amylomaltase (maltopentaose), EC 2.4.1.25, 2.4.1.8, 3.2.1.20
   Maltose + Maltopentaose ⇌ D-Glucose + Maltohexaose  (cytosol)
   Genes: VSVS12_RS15195 and VSVS12_RS18320

4. Amylomaltase (maltotriose), EC 2.4.1.25, 2.4.1.8, 3.2.1.20
   Maltose + Amylotriose ⇌ D-Glucose + Maltotetraose  (cytosol)
   Genes: VSVS12_RS15195 and VSVS12_RS18320

5. Sucrose 6-phosphate fructohydrolase, EC 3.2.1.26
   H2O + 6-Phosphosucrose ⇌ D-glucose-6-phosphate + D-Fructose  (cytosol)
   Genes: VSVS12_RS20065 and VSVS12_RS20135

6. sucrose:phosphate alpha-D-glucosyltransferase, EC 2.4.1.7
   Phosphate + Sucrose ⇌ D-Fructose + Glucose-1-phosphate  (cytosol)
   Genes: VSVS12_RS16420

7. ATP:alpha-D-glucose-1-phosphate adenylyltransferase, EC 2.7.7.27
   ATP + Glucose-1-phosphate ⇌ PPi + ADPglucose  (cytosol)
   Genes: VSVS12_RS10795 and VSVS12_RS18950